Transport, Outer Membrane in an organism or community that the file does not name
Subsystem of MegaModel for ASV00144 from 3 GCFs (ModelSEED/ProjectNotebooks), a genome-scale metabolic model of an organism or community that the file does not name. It holds 9 reactions.
The model file names no subsystems; reactions are grouped by the subsystem or pathway that their identifiers have in BiGG, VMH, KEGG or MetaCyc, so a group may be only a fragment of its pathway.

1. L-alanyl-L-histidine diffusion extracellular to periplasm
   L-alanyl-L-histidine [extracellular space] ⇌ L-alanyl-L-histidine [periplasm]

2. L-alanyl-L-leucine diffusion extracellular to periplasm
   L-alanyl-L-leucine [extracellular space] ⇌ L-alanyl-L-leucine [periplasm]

3. L-alanyl-L-threonine diffusion extracellular to periplasm
   L-alanyl-L-threonine [extracellular space] ⇌ L-alanyl-L-threonine [periplasm]

4. benzoate diffusion extracellular to periplasm
   benzoate [extracellular space] ⇌ benzoate [periplasm]

5. Glycyl-L-glutamine diffusion extracellular to periplasm
   Glycyl-L-glutamine [extracellular space] ⇌ Glycyl-L-glutamine [periplasm]

6. Glycyl-L-glutamate diffusion extracellular to periplasm
   Glycyl-L-glutamate [extracellular space] ⇌ Glycyl-L-glutamate [periplasm]

7. Glycyl-L-methionine diffusion extracellular to periplasm
   Glycyl-L-methionine [extracellular space] ⇌ Glycyl-L-methionine [periplasm]

8. Glycylphenylalanine diffusion extracellular to periplasm
   Glycylphenylalanine [extracellular space] ⇌ Glycylphenylalanine [periplasm]

9. L-cysteate(1-) diffusion extracellular to periplasm
   L-cysteate(1-) [extracellular space] ⇌ L-cysteate(1-) [periplasm]